AA6 (Toepfer-Lab/C7-maize-syncom): Lysine metabolism
Organism: an organism or community that the file does not name
14 reactions and 14 genes.
The model file names no subsystems; reactions are grouped by the subsystem or pathway that their identifiers have in BiGG, VMH, KEGG or MetaCyc, so a group may be only a fragment of its pathway.

reaction | equation | compartment | EC | gene rule | PMID
D Amino acid dehydrogenase | FAD + H2O + D-Lysine → FADH2 + Ammonium + 6-Amino-2-oxohexanoate | cytosol | - | WP_079214322.1 or WP_079215893.1 or WP_122984542.1 | -
PPD2CSPp spontaneous cyclization reaction | 6-Amino-2-oxohexanoate → Delta1-Piperideine-2-carboxylate + H2O | cytosol | - | none (spontaneous) | -
L PipecolateNADP 2 oxidoreductase | Delta1-Piperideine-2-carboxylate + H+ + NADPH → L-pipecolic acid; piperidine-2-carboxylic acid + NADP+ | cytosol | 1.5.1.1, 1.5.1.21, 1.5.1.25 | WP_122984492.1 | -
L Pipecolateoxygen 1 6 oxidoreductase | L-pipecolic acid; piperidine-2-carboxylic acid + O2 → Hydrogen peroxide + H+ + 2,3,4,5-Tetrahydropyridine-2-carboxylate | cytosol | 1.5.3.7 | WP_079216227.1 | -
AAPSAS | H2O + H+ + 2,3,4,5-Tetrahydropyridine-2-carboxylate ⇌ L 2 Aminoadipate 6 semialdehyde | cytosol | 1.2.1.31, 1.4.1.18 | none (spontaneous) | -
L-aminoadipate-semialdehyde dehydrogenase (NADH) | L 2 Aminoadipate 6 semialdehyde + H2O + NAD+ → L 2 Aminoadipate + 2 H+ + NADH | cytosol | 1.2.1.31 | WP_079217476.1 | -
2 aminoadipate transaminase | 2 Oxoadipate + L-Glutamate ⇌ L 2 Aminoadipate + 2-Oxoglutarate | cytosol | 2.6.1.39 | WP_079214924.1 or WP_079215478.1 or WP_079218983.1 | -
5-aminopentanoate:2-oxoglutarate aminotransferase | 5-Aminopentanoate + 2-Oxoglutarate ⇌ L-Glutamate + 5-Oxopentanoate | cytosol | 2.6.1.48 | - | -
Glutarate-semialdehyde:NAD+ oxidoreductase | H2O + NAD+ + 5-Oxopentanoate ⇌ Glutarate + 2 H+ + NADH | cytosol | 1.2.1.20 | WP_079216328.1 or WP_079217894.1 | -
Glutaryl-CoA synthetase | ATP + CoA + Glutarate → ADP + Glutaryl-CoA mitochondria + Phosphate | cytosol | 6.2.1.6 | - | -
Glutaryl CoAdihydrolipoamide S succinyltransferase | S-Glutaryldihydrolipoamide + CoA ⇌ Dihydrolipoamide + Glutaryl-CoA mitochondria | cytosol | 2.3.1.61 | WP_079214484.1 or WP_079214485.1 | -
D Lysine2 oxoglutarate aminotransferase | 2-Oxoglutarate + D-Lysine ⇌ 6-Amino-2-oxohexanoate + D-Glutamate | cytosol | - | WP_079215881.1 | -
D Lysinepyruvate aminotransferase | D-Lysine + Pyruvate ⇌ 6-Amino-2-oxohexanoate + D-Alanine | cytosol | - | WP_079215881.1 | -
2 Oxoadipatelipoamde 2 oxidoreductase decarboxylating and acceptor succinylating | 2 Oxoadipate + H+ + Lipoamide → S-Glutaryldihydrolipoamide + CO2 | cytosol | 1.2.4.2 | WP_079214485.1 | -